Tyrosine metabolism in Acinetobacter sp ATCC 27244
Subsystem of AGORA2 Acinetobacter sp ATCC 27244, a genome-scale metabolic model of Acinetobacter sp ATCC 27244, version 2.01. It holds 4 reactions and 7 genes.

1. 5 carboxymethyl 2 hydroxymuconate delta isomerase (5CM2HMUDI), EC 5.3.3.10
   5-Carboxymethyl-2-hydroxymuconate <=> 5-Carboxy-2-oxohept-3-enedioate  (cytosol)
   Genes: HMPREF0023_RS01745
   MetaNetX MNXR81415

2. prephenate dehydrogenase (PPND), EC 1.3.1.12
   NAD+ + Prephenate => 3-(4-hydroxyphenyl)pyruvate + CO2 + NADH  (cytosol)
   Genes: HMPREF0023_RS06465
   MetaNetX MNXR4402

3. Tyrosine Transaminase (TYRTA), EC 2.6.1.1, 2.6.1.5, 2.6.1.57, 2.6.1.9
   2-Oxoglutarate + L-tyrosine <=> 3-(4-hydroxyphenyl)pyruvate + L-glutamate  (cytosol)
   Genes: (HMPREF0023_RS04385 or HMPREF0023_RS10460 or HMPREF0023_RS10670) or HMPREF0023_RS14715 or (unknown gene and HMPREF0023_RS08920)
   KEGG R00734; MetaNetX MNXR105000

4. PrephenateNADP+ oxidoreductase(decarboxylating) (PPND2), EC 1.3.1.13
   NADP+ + Prephenate => 3-(4-hydroxyphenyl)pyruvate + CO2 + NADPH  (cytosol)
   Genes: HMPREF0023_RS06465
   MetaNetX MNXR4403

Genes: HMPREF0023_RS01745, HMPREF0023_RS06465, HMPREF0023_RS04385, HMPREF0023_RS10460, HMPREF0023_RS10670, HMPREF0023_RS14715, HMPREF0023_RS08920